Galactose metabolism in Pseudothermotoga lettingae TMO
Subsystem of KBase model GCF_000017865.1, a genome-scale metabolic model of Pseudothermotoga lettingae TMO. It holds 4 reactions and 8 genes.
The model file names no subsystems; reactions are grouped by the subsystem or pathway that their identifiers have in BiGG, VMH, KEGG or MetaCyc, so a group may be only a fragment of its pathway.

reaction | equation | compartment | EC | gene rule | PMID
rxn02314_c0: ATP:D-tagatose-6-phosphate 1-phosphotransferase | ATP + D-Tagatose 6-phosphate <=> ADP + H+ + D-Tagatose 1,6-biphosphate | cytosol | 2.7.1.11, 2.7.1.144, 2.7.1.56 | TLET_RS08780 or (TLET_RS02220 and TLET_RS10015 and TLET_RS10090) | -
rxn00214_c0: UDPglucose 4-epimerase | UDP-glucose <=> UDP-galactose | cytosol | 5.1.3.2 | TLET_RS05535 | -
rxn00355_c0: UTP:alpha-D-galactose-1-phosphate uridylyltransferase | UTP + D-Galactose 1-phosphate <=> PPi + UDP-galactose | cytosol | 2.7.7.10 | TLET_RS07155 and TLET_RS05645 | -
rxn00808_c0: ATP:D-galactose 1-phosphotransferase | ATP + Galactose <=> ADP + H+ + D-Galactose 1-phosphate | cytosol | 2.7.1.6 | TLET_RS05650 | -

Genes: TLET_RS08780, TLET_RS02220, TLET_RS10015, TLET_RS10090, TLET_RS05535, TLET_RS07155, TLET_RS05645, TLET_RS05650